Fig3A_workspace (cristalzucsd/Achromobacter_xylosoxidans): Alanine and Aspartate Metabolism
Organism: Achromobacter
9 reactions and 20 genes.
The model file names no subsystems; reactions are grouped by the subsystem or pathway that their identifiers have in BiGG, VMH, KEGG or MetaCyc, so a group may be only a fragment of its pathway.

1. Alanine racemase, EC 5.1.1.1
   L-Alanine <=> D-Alanine  (cytosol)
   Genes: G_fig_222_273_peg_3887 or G_fig_222_273_peg_4018 or G_fig_222_273_peg_5723

2. D-Amino acid dehydrogenase, EC 1.4.99.1
   D-Alanine + FAD + H2O => FADH2 + Ammonium + Pyruvate  (cytosol)
   Genes: G_fig_222_273_peg_2081 or G_fig_222_273_peg_3309 or G_fig_222_273_peg_4117

3. L-alanine transaminase, EC 2.6.1.2
   2-Oxoglutarate + L-Alanine <=> L-Glutamate + Pyruvate  (cytosol)
   Genes: G_fig_222_273_peg_1735 or G_fig_222_273_peg_2765 or G_fig_222_273_peg_4922

4. Aspartate transaminase, EC 2.6.1.1
   2-Oxoglutarate + L-Aspartate <=> L-Glutamate + Oxaloacetate  (cytosol)
   Genes: G_fig_222_273_peg_1581 or G_fig_222_273_peg_2835 or G_fig_222_273_peg_3871 or G_fig_222_273_peg_6063 or G_fig_222_273_peg_646

5. L-asparaginase, EC 3.5.1.1, 3.5.1.38, 3.5.5.4
   L-Asparagine + H2O => L-Aspartate + Ammonium  (periplasm)
   Genes: G_fig_222_273_peg_6055

6. L-asparaginase, EC 3.5.1.1, 3.5.1.38, 3.5.5.4
   L-Asparagine + H2O => L-Aspartate + Ammonium  (cytosol)
   Genes: G_fig_222_273_peg_1123 or G_fig_222_273_peg_1447 or G_fig_222_273_peg_6055

7. Asparagine synthase (glutamine-hydrolysing), EC 6.3.5.4
   L-Aspartate + ATP + L-Glutamine + H2O => AMP + L-Asparagine + L-Glutamate + H+ + Diphosphate  (cytosol)
   Genes: G_fig_222_273_peg_5358

8. Asparagine synthetase, EC 6.3.1.1, 6.3.5.4
   L-Aspartate + ATP + Ammonium => AMP + L-Asparagine + H+ + Diphosphate  (cytosol)
   Genes: G_fig_222_273_peg_6055

9. L-aspartate oxidase, EC 1.4.3.16, 1.4.3.2
   L-Aspartate + H2O + O2 => Hydrogen peroxide + Ammonium + Oxaloacetate  (cytosol)
   Genes: G_fig_222_273_peg_288 or G_fig_222_273_peg_289